Organism: Escherichia coli 536
Category: Metabolic
Propagated by homology from PW002058

## Description
The enzymes involved in the decarboxylation of succinate to propionate are encoded in the Escherichia coli operon. A CoA transferase reaction is catalyzed by YgfH with succinyl CoA and propionyl CoA donating and succinate and propionate accepting. Sbm, sleeping beauty mutase or methylmalonyl-CoA mutase, is an apoenzyme that is activated by binding of adenosylcobalamin. Sbm catalyzes the methylmalonyl CoA mutase reaction. The metabolic function if this pathway is still unknown.

Pathway: Conversion of Succinate to Propanoate (PW354184)